One subsystem of The Consensus Genome-Scale Metabolic Model of Yeast (SandraCastilloPriego/CarveFungi), a genome-scale metabolic model of Saccharomyces cerevisiae S288C: 5 reactions and 4 genes.

- H+ + L-alanine + pimeloyl-CoA -> 8-amino-7-oxononanoate + CO2 + CoA in the cytoplasm. 8-amino-7-oxononanoate synthase, no gene assigned. PMID 16269718. model.S(601,77) curated (PR #222)
- 8-amino-7-oxononanoate + S-adenosyl-L-methionine <-> 7,8-diaminononanoate + S-adenosyl-4-methylthio-2-oxobutanoate in the cytoplasm. adenosylmethionine-8-amino-7-oxononanoate transaminase (EC 2.6.1.62), encoded by BIO3.
- 7,8-diaminononanoate + ATP + CO2 <-> ADP + dethiobiotin + 3 H+ + phosphate in the cytoplasm. dethiobiotin synthase (EC 6.3.3.3), encoded by BIO4.
- dethiobiotin + polysulphur <-> biotin + 2 H+ in the cytoplasm. biotin synthase (EC 2.8.1.6), encoded by BIO2.
- ATP + biotin + H+ -> biotinyl-5'-AMP + diphosphate in the cytoplasm. biotin-[acetyl-CoA-carboxylase] ligase (EC 6.3.4.-, 6.3.4.10, 6.3.4.11, 6.3.4.15, 6.3.4.9), encoded by BPL1. PMID 9688262.

Subsystem: Biotin metabolism